Enterobacter-Hormaechei (paromita98/RECONSTRUCTION-OF-GENOME-SCALE-METABOLIC-MODEL): 1,3-dichlorobenzene degradation
Organism: Enterobacter hormaechei
4 reactions.

- H+ + O2 + NADH + Trichlorobenzene A → NAD + 3,4,6-Trichloro-cis-1,2-dihydroxycyclohexa-3,5-diene in the cytosol. rxn04646 (EC 1.14.12.26), no gene assigned.
- H+ + O2 + NADH + Chlorobenzene → NAD + 3-Chloro-cis-1,2-dihydroxycyclohexa-3,5-diene in the cytosol. rxn04671 (EC 1.14.12.26), no gene assigned.
- H+ + O2 + NADH + 1,3-Dichlorobenzene → NAD + (1R,2S)-3,5-dichlorocyclohexa-3,5-diene-1,2-diol in the cytosol. RXN-9853 (EC 1.14.12.26), no gene assigned.
- H+ + O2 + NADH + o-Dichlorobenzene → NAD + (1R,2S)-3,4-dichlorocyclohexa-3,5-diene-1,2-diol in the cytosol. RXN-9878 (EC 1.14.12.26), no gene assigned.